One subsystem of GCA_025148125.1 (dienerlab/2026_strain_course), a genome-scale metabolic model of an organism or community that the file does not name: 7 reactions and 3 genes.

reaction | equation | compartment | EC | gene rule | PMID
L-Leucine:2-oxoglutarate aminotransferase | 2-Oxoglutarate + L-Leucine <-> L-Glutamate + 4MOP | cytosol | 2.6.1.42 | CP102267_1_927 | -
L-Valine:2-oxoglutarate aminotransferase | 2-Oxoglutarate + L-Valine <-> L-Glutamate + 3-Methyl-2-oxobutanoate | cytosol | 2.6.1.42 | CP102267_1_927 | -
L-Isoleucine:2-oxoglutarate aminotransferase | 2-Oxoglutarate + L-Isoleucine <-> L-Glutamate + 3MOP | cytosol | 2.6.1.42 | CP102267_1_927 | -
D-2-hydroxyacid dehydrogenase (NAD(+)) | H+ + NADH + 4MOP -> NAD + D-2-Hydroxyisocaproate | cytosol | 1.1.1.345 | CP102267_1_1471 | -
Butanoyl-CoA:(acceptor) 2,3-oxidoreductase | H+ + NADH + Crotonyl-CoA -> NAD + Butyryl-CoA | cytosol | 1.3.1.44 | CP102267_1_1227 | -
trans-2-hexenoyl-CoA  reductase (NAD+) | H+ + NADH + (2E)-Hexenoyl-CoA -> NAD + Hexanoyl-CoA | cytosol | 1.3.1.44 | CP102267_1_1227 | -
trans-2-enoyl-CoA reductase (NAD+) | H+ + NADH + 4-methylpent-2-enoyl-CoA -> NAD + 4-methylpentanoyl-CoA | cytosol | 1.3.1.44 | CP102267_1_1227 | -

Subsystem: L-leucine degradation IV (Stickland reaction)